Path2Models BMID000000140719: Nitrotoluene degradation
Organism: Halothermothrix orenii (strain H 168 / OCM 544 / DSM 9562)
1 reaction and 6 genes.
The model assigns no subsystems; reactions are grouped by the KEGG pathway of their KEGG reaction, so a group may be only a fragment of its pathway. Arrows are two-way because the pipeline did not curate directions.

- 2,4-Diamino-6-nitrotoluene ⇌ 2,4-Diamino-6-hydroxylaminotoluene in the intracellular. R08034 (EC 1.12.7.2, 1.12.99.6, 1.2.7.1, 1.2.7.4, 1.2.99.2, 2.1.1.245), encoded by Hore_20710 or Hore_20720 or Hore_20730 or Hore_20740 or Hore_03850 or Hore_03860.